One subsystem of 1260.177 (emmamglass/PATHGENN), a genome-scale metabolic model of Finegoldia magna: 3 reactions and 3 genes.
The model file names no subsystems; reactions are grouped by the subsystem or pathway that their identifiers have in BiGG, VMH, KEGG or MetaCyc, so a group may be only a fragment of its pathway.
The model names genes by KEGG entries, such as fma:FMG_0421. These are probably homologs, not this organism's own genes.

reaction | equation | compartment | EC | gene rule | PMID
UDP-N-acetylmuramate:L-alanine ligase (ADP-forming) | UDP-MurNAc + ATP + L-Alanine -> UDP-N-acetylmuramoyl-L-alanine + ADP + Phosphate + H+ | cytosol | 6.3.2.8 | fma:FMG_0421 | -
UDP-N-acetylmuramoyl-L-alanine:D-glutamate ligase(ADP-forming) | D-Glutamate + UDP-N-acetylmuramoyl-L-alanine + ATP -> UDP-N-acetylmuramoyl-L-alanyl-D-glutamate + ADP + Phosphate + H+ | cytosol | 6.3.2.9 | fma:FMG_0615 | -
Glutamate Racemase | L-Glutamate <-> D-Glutamate | cytosol | 5.1.1.3 | fma:FMG_0553 | -

Genes: fma:FMG_0421, fma:FMG_0615, fma:FMG_0553

Subsystem: D-Glutamine and D-glutamate metabolism